GCF_964065435.1_Pediococcus_parvulus_CIRM-BIA2501_protein_gapfilled_noO2_appliedMedium (Shinzen31/content): Nicotinate and nicotinamide metabolism
Organism: an organism or community that the file does not name
9 reactions and 8 genes.
The model file names no subsystems; reactions are grouped by the subsystem or pathway that their identifiers have in BiGG, VMH, KEGG or MetaCyc, so a group may be only a fragment of its pathway.

reaction | equation | compartment | EC | gene rule | PMID
rxn01669_c0: Nicotinamide-D-ribonucleotide amidohydrolase | Nicotinamide ribonucleotide + H2O ⇌ NH3 + Nicotinate ribonucleotide | cytosol | 3.5.1.42 | WP_260267354.1 or WP_068808050.1 | -
rxn01265_c0: Nicotinate D-ribonucleotide:diphosphate phosphoribosyltransferase | PPi + Nicotinate ribonucleotide ⇌ PRPP + Niacin | cytosol | 2.4.2.11 | WP_057784634.1 | -
rxn08981_c0: nicotinic acid mononucleotide pyrophosphorylase | H2O + ATP + PRPP + Niacin → ADP + Phosphate + PPi + H+ + Nicotinate ribonucleotide | cytosol | 2.4.2.11, 6.3.4.21 | WP_057784634.1 | -
rxn02400_c0: Nicotinate D-ribonucleotide phosphohydrolase | H2O + Nicotinate ribonucleotide → Nicotinate D-ribonucleoside + Phosphate | cytosol | 3.1.3.5 | WP_057784555.1 | -
rxn02155_c0: ATP:nicotinamide-nucleotide adenylyltransferase | ATP + Nicotinate ribonucleotide ⇌ Deamido-NAD + PPi | cytosol | 2.7.7.1, 2.7.7.18 | WP_057783116.1 | -
rxn00138_c0: deamido-NAD+:ammonia ligase (AMP-forming) | ATP + NH3 + Deamido-NAD → NAD + PPi + AMP + 2 H+ | cytosol | 6.3.1.5, 6.3.5.1 | WP_367365023.1 | -
rxn00938_c0: Nicotinamide amidohydrolase | Nicotinamide + H2O → NH3 + Niacin | cytosol | 3.5.1.19, 3.5.1.4 | WP_260267686.1 | -
rxn00077_c0: ATP:NAD+ 2'-phosphotransferase | ATP + NAD → NADP + ADP + H+ | cytosol | 2.7.1.23 | WP_057784619.1 | -
rxn00105_c0: ATP:nicotinamide-nucleotide adenylyltransferase | ATP + Nicotinamide ribonucleotide → NAD + PPi | cytosol | 2.7.7.1, 2.7.7.18 | WP_057783116.1 | -

Genes: WP_057784634.1, WP_260267354.1, WP_068808050.1, WP_057784555.1, WP_057783116.1, WP_260267686.1, WP_367365023.1, WP_057784619.1